Organism: Campylobacter rectus
Category: Metabolite Pathway / Metabolic
Propagated by homology from SMP0653278

## Summary
The metabolism of 1-Acyl-sn-glycero-3-phosphoethanolamine compounds represents a tightly coordinated sequence of biosynthetic and degradative processes that connect lipid metabolism with central carbon pathways such as glycolysis. The pathway typically begins with the formation of glycerol 3-phosphate, generated through the NADPH-dependent reduction of dihydroxyacetone phosphate (DHAP) by glycerol-3-phosphate dehydrogenase, linking the lipid pathway to glycolytic intermediates. This glycerol 3-phosphate then serves as a foundational scaffold for phospholipid biosynthesis. In the first acylation step, glycerol-3-phosphate acyltransferase transfers an acyl group from a corresponding acyl-CoA (such as lauroyl-, myristoyl-, or palmitoyl-CoA) to the sn-1 position, producing a lysophosphatidic acid (LysoPA) species. A second acyl chain, typically unsaturated, is added at the sn-2 position by 1-acylglycerol-3-phosphate O-acyltransferase, forming a fully acylated phosphatidic acid (PA). This PA is then activated by CDP-diglyceride synthetase using cytidine triphosphate (CTP) to yield CDP-diacylglycerol (CDP-DG), a key intermediate in the biosynthesis of phospholipids. Through the action of phosphatidylserine synthase, L-serine is incorporated to form phosphatidylserine (PS), which is subsequently decarboxylated by phosphatidylserine decarboxylase to produce phosphatidylethanolamine (PE). This PE can then undergo N-acylation of its ethanolamine headgroup, catalyzed by phospholipase A1, which transfers an additional acyl group (often saturated) from an acyl-CoA to form 1-Acyl-sn-glycero-3-phosphoethanolamine (N-acyl-PE). At this point, the N-acyl-PE molecule may function as a membrane-associated signaling or structural lipid. However, it can also be routed back into central metabolism. Glycerophosphoryl diester phosphodiesterase hydrolyzes the compound to yield 1-acyl-sn-glycerol 3-phosphate, ethanolamine, and a proton. The liberated ethanolamine is further catabolized by ethanolamine ammonia-lyase, which converts it into acetaldehyde and ammonia. Acetaldehyde is then oxidized by acetaldehyde dehydrogenase in the presence of NAD⁺ and Coenzyme A to form acetyl-CoA, a core metabolic intermediate that feeds directly into the TCA cycle or glycolysis via the acetyl-CoA.

Pathway: 1-Acyl-sn-glycero-3-phosphoethanolamine (N-C14:0) metabolism (SMP0680367)